Nitrogen metabolism in Yersinia enterocolitica IP 10393
Subsystem of AGORA2 Yersinia enterocolitica IP 10393, a genome-scale metabolic model of Yersinia enterocolitica IP 10393, version 2.01. It holds 3 reactions and 3 genes.

1. NADH:hydroxylamine oxidoreductase
   H2O + NAD+ + Ammonium <-> 2 H+ + Hydroxylamine + NADH  (cytosol)
   Genes: WP_005162809.1 or D322_RS16835

2. nitric oxide dioxygenase, EC 1.14.12.17
   NADH + 2 Nitric oxide + 2 O2 -> H+ + NAD+ + 2 Nitrate  (cytosol)
   Genes: 1243181.3.175_88.peg
   MetaNetX MNXR3849

3. nitric oxide dioxygenase, EC 1.14.12.17
   NADPH + 2 Nitric oxide + 2 O2 -> H+ + NADP+ + 2 Nitrate  (cytosol)
   Genes: 1243181.3.175_88.peg
   MetaNetX MNXR3850

Genes: WP_005162809.1, D322_RS16835, 1243181.3.175_88.peg